Tetracycline biosynthesis in Corynebacterium diphtheriae (strain HC04)
Subsystem of Path2Models BMID000000141756, a genome-scale metabolic model of Corynebacterium diphtheriae (strain HC04). It holds 1 reaction and 2 genes.
The model assigns no subsystems; reactions are grouped by the KEGG pathway of their KEGG reaction, so a group may be only a fragment of its pathway. Arrows are two-way because the pipeline did not curate directions.

- H(+) + malonyl-CoA(5-) + ADP + phosphate <=> acetyl-CoA(4-) + ATP + bicarbonate in the intracellular. Acetyl-CoA:carbon-dioxide ligase (ADP-forming) (EC 6.4.1.2), encoded by CDHC04_0715 or CDHC04_0556.